A KEGG organism pathway
Organism: Xylella fastidiosa 9a5c (Prokaryotes > Bacteria > other Gammaproteobacteria > Xylella)
Genes are placed on KEGG's reference pathway by orthology. The organism may not use every step.

## Genes
XF_1440: tRNA methyltransferase [K00566; EC 2.8.1.13]
XF_0782: conserved hypothetical protein [K03154]

This pathway is Sulfur relay system - Xylella fastidiosa 9a5c.
KEGG pathway xfa04122
Class: Genetic Information Processing > Folding, sorting and degradation

Ubiquitin and ubiquitin-like proteins (Ubls) are signalling messengers that control many cellular functions, such as cell proliferation, apoptosis, and DNA repair. It is suggested that Ub-protein modification evolved from prokaryotic sulfurtransfer systems. Molybdenum cofactor (Moco) and thiamin are sulfur-containing cofactors whose biosynthesis includes a key sulfur transfer step that uses unique sulfur carrier proteins, MoaD and ThiS. Ubiquitin, MoaD, and ThiS are all structurally related proteins whose C-termini are activated through adenylation by homologous E1-like enzymes. s2T biosynthesis may share similar chemistry with Moco and thiamin synthesis. In Saccharomyces cerevisiae, Urm1 and Uba4 function as part of a ubl protein conjugation system, though they have sequence homology to bacterial sulfur-transfer enzymes and the ability to function in sulfur transfer.
